One subsystem of 1261071.4 (emmamglass/bacterialvaginosis_interactions), a genome-scale metabolic model of Gardnerella vaginalis JCP8522: 6 reactions and 5 genes.
The model file names no subsystems; reactions are grouped by the subsystem or pathway that their identifiers have in BiGG, VMH, KEGG or MetaCyc, so a group may be only a fragment of its pathway.
The model names genes by KEGG entries, such as gvg:HMPREF0421_20811. These are probably homologs, not this organism's own genes.

1. CTP:phosphatidate cytidyltransferase, EC 2.7.7.41
   1,2-diacyl-sn-glycerol 3-phosphate + CTP <-> PPi + CDP-diacylglycerol  (cytosol)
   Genes: gvg:HMPREF0421_20811

2. Cdp-Diacylglycerol:Phosphatidylglycerol 3-Phosphatidyltransferase, EC 2.7.8.-
   CDP-diacylglycerol + Phosphatidylglycerol <-> Cardiolipin + CMP + H+  (cytosol)
   Genes: gvg:HMPREF0421_20814

3. CDPdiacylglycerol:sn-glycerol-3-phosphate 3-phosphatidyltransferase, EC 2.7.8.5
   Glycerol-3-phosphate + CDP-diacylglycerol <-> Phosphatidylglycerophosphate + CMP + H+  (cytosol)
   Genes: gvg:HMPREF0421_20870 or gvh:HMPREF9231_0710

4. 1.1.1.8-RXN, EC 1.1.1.94
   NAD + Glycerol-3-phosphate <-> NADH + H+ + Glycerone-phosphate  (cytosol)
   Genes: gvh:HMPREF9231_1244

5. Glycerol-3-Phosphate Dehydrogenase (Nad(P)+)-(Nadp), EC 1.1.1.94
   NADP + Glycerol-3-phosphate <-> NADPH + H+ + Glycerone-phosphate  (cytosol)
   Genes: gvh:HMPREF9231_1244

6. CTP:sn-glycerol-3-phosphate cytidylyltransferase, EC 2.7.7.39
   CTP + Glycerol-3-phosphate <-> CDPglycerol + PPi  (cytosol)

Genes: gvg:HMPREF0421_20814, gvg:HMPREF0421_20870, gvh:HMPREF9231_0710, gvg:HMPREF0421_20811, gvh:HMPREF9231_1244

Subsystem: Glycerophospholipid metabolism